EMBL GEMs Bacillus thermoamylovorans 1A1: Folate Metabolism
Organism: Bacillus thermoamylovorans 1A1
7 reactions and 7 genes.
The model file names no subsystems; reactions are grouped by the subsystem or pathway that their identifiers have in BiGG, VMH, KEGG or MetaCyc, so a group may be only a fragment of its pathway.

- 7,8-Dihydrofolate + Nicotinamide adenine dinucleotide phosphate ⇌ Nicotinamide adenine dinucleotide phosphate - reduced + Folate in the cytosol. Dihydrofolate reductase, encoded by WP_034770531.1.
- ATP + Formate + 5,6,7,8-Tetrahydrofolate → 10-Formyltetrahydrofolate + ADP + Phosphate in the cytosol. Formate-tetrahydrofolate ligase (EC 6.3.4.3), encoded by WP_034770541.1.
- H2O + 5,10-Methenyltetrahydrofolate ⇌ 10-Formyltetrahydrofolate + H+ in the cytosol. Methenyltetrahydrofolate cyclohydrolase (EC 3.5.4.9), encoded by WP_034770541.1 or WP_034770921.1.
- Glycolaldehyde + H2O + Nicotinamide adenine dinucleotide → Glycolate + 2 H+ + Nicotinamide adenine dinucleotide - reduced in the cytosol. Glycolaldehyde dehydrogenase (EC 1.2.1.21), encoded by WP_034769244.1 or WP_081912318.1.
- ATP + 2 Amino 4 hydroxy 6 hydroxymethyl 7 8 dihydropteridine → AMP + H+ + 2 Amino 4 hydroxy 6 hydroxymethyl 7 8 dihydropteridine diphosphate in the cytosol. 2-amino-4-hydroxy-6-hydroxymethyldihydropteridine diphosphokinase, encoded by WP_034766920.1.
- 4-Aminobenzoate + 2 Amino 4 hydroxy 6 hydroxymethyl 7 8 dihydropteridine diphosphate → Dihydropteroate + Diphosphate in the cytosol. Dihydropteroate synthase (EC 2.5.1.15), encoded by WP_034766916.1.
- 5,10-Methylenetetrahydrofolate + Nicotinamide adenine dinucleotide phosphate ⇌ 5,10-Methenyltetrahydrofolate + Nicotinamide adenine dinucleotide phosphate - reduced in the cytosol. Methylenetetrahydrofolate dehydrogenase (NADP) (EC 1.5.1.5), encoded by WP_034770921.1.

Genes: WP_034770531.1, WP_034766916.1, WP_034770541.1, WP_034769244.1, WP_081912318.1, WP_034766920.1, WP_034770921.1